HOP62 (SysBioChalmers/EnzymeConstrained_humanModels): Omega-3 fatty acid metabolism
Organism: Homo sapiens
63 reactions and 38 genes.

- H+ + linolenoyl-CoA + NADPH + O2 → (6Z,9Z,12Z,15Z)-octadecatetraenoyl-CoA + 2 H2O + NADP+ in the cytosol. HMR 2472 (EC 1.14.19.-), encoded by FADS2 or FADS1 or FADS3.
- (6Z,9Z,12Z,15Z)-octadecatetraenoyl-CoA + H+ + malonyl-CoA → 3-keto-eicosa-8,11,14,17-all-cis-tetraenoyl-CoA + CO2 + CoA in the cytosol. HMR_2475 (EC 2.3.1.199), encoded by ELOVL5 or ELOVL1 or ELOVL4 or ELOVL6 or ELOVL2. PMID 10970790.
- 3-keto-eicosa-8,11,14,17-all-cis-tetraenoyl-CoA + H+ + NADPH → 3(S)-hydroxy-all-cis-8,11,14,17-eicosatetraenoyl-CoA + NADP+ in the cytosol. HMR_2478 (EC 1.1.1.330), encoded by HSD17B12. PMID 10970790.
- 3(S)-hydroxy-all-cis-8,11,14,17-eicosatetraenoyl-CoA → eicosa-(2E,8Z,11Z,14Z,17Z)-pentaenoyl-CoA + H2O in the cytosol. HMR_2480 (EC 4.2.1.134), encoded by HACD3 or HIGD2A or HACD1 or HACD4 or HACD2. PMID 10970790.
- eicosa-(2E,8Z,11Z,14Z,17Z)-pentaenoyl-CoA + H+ + NADPH → (8Z,11Z,14Z,17Z)-eicosatetraenoyl-CoA + NADP+ in the cytosol. HMR_2482 (EC 1.3.1.93), encoded by TECR. PMID 10970790.
- (8Z,11Z,14Z,17Z)-eicosatetraenoyl-CoA + H+ + NADPH + O2 → (5Z,8Z,11Z,14Z,17Z)-eicosapentaenoyl-CoA + 2 H2O + NADP+ in the cytosol. HMR 2484 (EC 1.14.19.-), encoded by FADS2 or FADS1 or FADS3.
- (5Z,8Z,11Z,14Z,17Z)-eicosapentaenoyl-CoA + H+ + malonyl-CoA → 3-oxo-docosa-7,10,13,16,19-all-cis-pentaenoyl-CoA + CO2 + CoA in the cytosol. HMR_2486 (EC 2.3.1.199), encoded by ELOVL5 or ELOVL1 or ELOVL4 or ELOVL6 or ELOVL2. PMID 10970790.
- 3-oxo-docosa-7,10,13,16,19-all-cis-pentaenoyl-CoA + H+ + NADPH → 3(S)-hydroxy-docosa-7,10,13,16,19-all-cis-pentaenoyl-CoA + NADP+ in the cytosol. HMR_2489 (EC 1.1.1.330), encoded by HSD17B12. PMID 10970790.
- 3(S)-hydroxy-docosa-7,10,13,16,19-all-cis-pentaenoyl-CoA → 2-trans-7,10,13,16,19-all-cis-docosahexaenoyl-CoA + H2O in the cytosol. HMR_2491 (EC 4.2.1.134), encoded by HACD3 or HIGD2A or HACD1 or HACD4 or HACD2. PMID 10970790.
- 2-trans-7,10,13,16,19-all-cis-docosahexaenoyl-CoA + H+ + NADPH → (7Z,10Z,13Z,16Z,19Z)-docosapentaenoyl-CoA + NADP+ in the cytosol. HMR_2493 (EC 1.3.1.93), encoded by TECR. PMID 10970790.
- (7Z,10Z,13Z,16Z,19Z)-docosapentaenoyl-CoA + H+ + malonyl-CoA → 3-oxo-tetracosa-9,12,15,18,21-all-cis-pentaenoyl-CoA + CO2 + CoA in the cytosol. HMR_2497 (EC 2.3.1.199), encoded by ELOVL5 or ELOVL1 or ELOVL4 or ELOVL6 or ELOVL2. PMID 10970790.
- 3-oxo-tetracosa-9,12,15,18,21-all-cis-pentaenoyl-CoA + H+ + NADPH → 3(S)-hydroxy-tetracosa-9,12,15,18,21-all-cis-pentaenoyl-CoA + NADP+ in the cytosol. HMR_2499 (EC 1.1.1.330), encoded by HSD17B12. PMID 10970790.
- 3(S)-hydroxy-tetracosa-9,12,15,18,21-all-cis-pentaenoyl-CoA → 2-trans-9,12,15,18,21-all-cis-tetracosahexaenoyl-CoA + H2O in the cytosol. HMR_2501 (EC 4.2.1.134), encoded by HACD3 or HIGD2A or HACD1 or HACD4 or HACD2. PMID 10970790.
- 2-trans-9,12,15,18,21-all-cis-tetracosahexaenoyl-CoA + H+ + NADPH → (9Z,12Z,15Z,18Z,21Z)-tetracosapentaenoyl-CoA + NADP+ in the cytosol. HMR_2503 (EC 1.3.1.93), encoded by TECR. PMID 10970790.
- (9Z,12Z,15Z,18Z,21Z)-tetracosapentaenoyl-CoA + H+ + NADH + O2 → (6Z,9Z,12Z,15Z,18Z,21Z)-tetracosahexaenoyl-CoA + 2 H2O + NAD+ in the cytosol. HMR_2505 (EC 1.14.19.3), encoded by FADS2 or FADS1 or FADS3.
- (8Z,11Z,14Z,17Z)-eicosatetraenoyl-CoA + H+ + malonyl-CoA → 3-oxo-docosa-10,13,16,19-all-cis-tetraenoyl-CoA + CO2 + CoA in the cytosol. HMR_2515 (EC 2.3.1.199), encoded by ELOVL5 or ELOVL1 or ELOVL4 or ELOVL6 or ELOVL2. PMID 10970790.
- 3-oxo-docosa-10,13,16,19-all-cis-tetraenoyl-CoA + H+ + NADPH → 3(S)-hydroxy-docosa-10,13,16,19-all-cis-tetraenoyl-CoA + NADP+ in the cytosol. HMR_2516 (EC 1.1.1.330), encoded by HSD17B12. PMID 10970790.
- 3(S)-hydroxy-docosa-10,13,16,19-all-cis-tetraenoyl-CoA → H2O + trans,cis,cis,cis,cis-2,10,13,16,19-docosapentaenoyl-CoA in the cytosol. HMR_2518 (EC 4.2.1.134), encoded by HACD3 or HIGD2A or HACD1 or HACD4 or HACD2. PMID 10970790.
- H+ + NADPH + trans,cis,cis,cis,cis-2,10,13,16,19-docosapentaenoyl-CoA → 10,13,16,19-docosatetraenoyl-CoA + NADP+ in the cytosol. HMR_2520 (EC 1.3.1.93), encoded by TECR. PMID 10970790.
- 10,13,16,19-docosatetraenoyl-CoA + H+ + malonyl-CoA → 3-oxo-tetracosa-12,15,18,21-all-cis-tetraenoyl-CoA + CO2 + CoA in the cytosol. HMR_2522 (EC 2.3.1.199), encoded by ELOVL5 or ELOVL1 or ELOVL4 or ELOVL6 or ELOVL2. PMID 10970790.
- 3-oxo-tetracosa-12,15,18,21-all-cis-tetraenoyl-CoA + H+ + NADPH → 3(S)-hydroxy-tetracosa-12,15,18,21-all-cis-tetraenoyl-CoA + NADP+ in the cytosol. HMR_2524 (EC 1.1.1.330), encoded by HSD17B12. PMID 10970790.
- 3(S)-hydroxy-tetracosa-12,15,18,21-all-cis-tetraenoyl-CoA → H2O + trans,cis,cis,cis,cis-2,12,15,18,21-tetracosapentaenoyl-CoA in the cytosol. HMR_2526 (EC 4.2.1.134), encoded by HACD3 or HIGD2A or HACD1 or HACD4 or HACD2. PMID 10970790.
- H+ + NADPH + trans,cis,cis,cis,cis-2,12,15,18,21-tetracosapentaenoyl-CoA → 12,15,18,21-tetracosatetraenoyl-CoA + NADP+ in the cytosol. HMR_2528 (EC 1.3.1.93), encoded by TECR. PMID 10970790.
- (6Z,9Z,12Z,15Z,18Z,21Z)-tetracosahexaenoyl-CoA + O2 → delta2-THA-CoA + H2O2 in the peroxisome. HMR_2510 (EC 1.3.3.6), encoded by ACOX3 or ACOX1. PMID 11734209.
- delta2-THA-CoA + H2O → 3-hydroxy-THA-CoA in the peroxisome. HMR_2511 (EC 4.2.1.17), encoded by HADHA and EHHADH and ECI1 and ECI2. PMID 11734209.
- 3-hydroxy-THA-CoA + NAD+ → 3-keto-THA-CoA + H+ + NADH in the peroxisome. HMR_2512 (EC 1.1.1.35, 1.1.1.211), encoded by ACAA1 and EHHADH and HSD17B4. PMID 11734209.
- H+ + linolenoyl-CoA + malonyl-CoA → 3-oxoeicosa-cis,cis,cis-11,14,17-trienoyl-CoA + CO2 + CoA in the cytosol. Very-Long-Chain 3-Oxoacyl Coenzyme A Synthase (EC 2.3.1.199), encoded by ELOVL5 or ELOVL1 or ELOVL4 or ELOVL6 or ELOVL2. PMID 10970790.
- 3-oxoeicosa-cis,cis,cis-11,14,17-trienoyl-CoA + H+ + NADPH → (3S)-hydroxy-eicosa-cis,cis,cis-11,14,17-trienoyl-CoA + NADP+ in the cytosol. Very-Long-Chain 3-Oxoacyl Coenzyme A Reductase (EC 1.1.1.330), encoded by HSD17B12. PMID 10970790.
- (3S)-hydroxy-eicosa-cis,cis,cis-11,14,17-trienoyl-CoA → H2O + trans,cis,cis,cis-2,11,14,17-eicosatetraenoyl-CoA in the cytosol. Very-Long-Chain (3R)-3-Hydroxyacyl Coenzyme A Dehydratase (EC 4.2.1.134), encoded by HACD3 or HIGD2A or HACD1 or HACD4 or HACD2. PMID 10970790.
- H+ + NADPH + trans,cis,cis,cis-2,11,14,17-eicosatetraenoyl-CoA → (11Z,14Z,17Z)-eicosatrienoyl-CoA + NADP+ in the cytosol. Very-Long-Chain Enoyl Coenzyme A Reductase (EC 1.3.1.93), encoded by TECR. PMID 10970790.
- (11Z,14Z,17Z)-eicosatrienoyl-CoA + H+ + malonyl-CoA → 3-oxo-docosa-13,16,19-all-cis-trienoyl-CoA + CO2 + CoA in the cytosol. Very-Long-Chain 3-Oxoacyl Coenzyme A Synthase (EC 2.3.1.199), encoded by ELOVL5 or ELOVL1 or ELOVL4 or ELOVL6 or ELOVL2. PMID 10970790.
- 3-oxo-docosa-13,16,19-all-cis-trienoyl-CoA + H+ + NADPH → 3(S)-hydroxy-docosa-13,16,19-all-cis-trienoyl-CoA + NADP+ in the cytosol. Very-Long-Chain 3-Oxoacyl Coenzyme A Reductase (EC 1.1.1.330), encoded by HSD17B12. PMID 10970790.
- 3(S)-hydroxy-docosa-13,16,19-all-cis-trienoyl-CoA → H2O + trans,cis,cis,cis-2,13,16,19-docosatetraenoyl-CoA in the cytosol. Very-Long-Chain (3R)-3-Hydroxyacyl Coenzyme A Dehydratase (EC 4.2.1.134), encoded by HACD3 or HIGD2A or HACD1 or HACD4 or HACD2. PMID 10970790.
- H+ + NADPH + trans,cis,cis,cis-2,13,16,19-docosatetraenoyl-CoA → 13,16,19-docosatrienoyl-CoA + NADP+ in the cytosol. Very-Long-Chain Enoyl Coenzyme A Reductase (EC 1.3.1.93), encoded by TECR. PMID 10970790.
- EPA + O2 → 5(S)-HpEPE in the cytosol. HMR_2544 (EC 1.13.11.34), encoded by ALOX5. PMID 10617998.
- 5(S)-HEPE + H2O ⇌ 5(S)-HpEPE + 2 H+ in the cytosol. HMR_2545, no gene assigned. PMID 6330066.
- 5(S)-HpEPE ⇌ H2O + leukotriene A5 in the cytosol. HMR_2549, no gene assigned. PMID 8847485.
- H2O + leukotriene A5 ⇌ leukotriene B5 in the cytosol. HMR_2551 (EC 3.3.2.6), encoded by LTA4H. PMID 6330066, 6096400.
- H+ + leukotriene B5 + NADPH + O2 → 20-hydroxy-LTB5 + H2O + NADP+ in the cytosol. HMR_2553 (EC 1.14.13.30), encoded by CYP4F11. PMID 8847485.
- 5(S)-HEPE + NADP+ ⇌ 5-oxo-EPE + H+ + NADPH in the cytosol. HMR_2546 (EC 1.1.1.184), encoded by DHRS4 or CBR1 or CBR3. PMID 8847485.
- 5(S)-HEPE + NADP+ ⇌ 5-oxo-EPE + H+ + NADPH in the peroxisome. HMR_2548 (EC 1.1.1.184), encoded by DHRS4 or CBR1 or CBR3. PMID 8847485.
- H+ + leukotriene B5 + NADPH + O2 → 20-hydroxy-LTB5 + H2O + NADP+ in the endoplasmic reticulum. HMR_2555 (EC 1.14.13.30), encoded by CYP4F11. PMID 8847485.
- H2O + leukotriene C5 ⇌ glutamate + leukotriene D5 in the cytosol. HMR_2556 (EC 2.3.2.2), encoded by GGT5 or GGT1 or GGT7. PMID 6096400, 6330066.
- EPA + O2 → 15(R)-HpEPE in the cytosol. HMR_2557 (EC 1.14.99.1), encoded by PTGS2. PMID 11034610.
- 15(R)-HEPE + H2O ⇌ 15(R)-HpEPE + 2 H+ in the cytosol. HMR 2560, no gene assigned.
- 15(R)-HEPE + O2 → 5(S),6(S)-epoxy-15(R)-HEPE + H2O in the cytosol. HMR_2561 (EC 1.13.11.34), encoded by ALOX5.
- 5(S),6(S)-epoxy-15(R)-HEPE + H2O → 15-epi-lipoxin B5 in the cytosol. HMR_2562 (EC 3.3.2.9, 3.3.2.10), encoded by EPHX1. PMID 11034610.
- 5(S),6(S)-epoxy-15(R)-HEPE + H2O → 15-epi-lipoxin A5 in the cytosol. HMR_2563 (EC 3.3.2.9, 3.3.2.10), encoded by EPHX1. PMID 11034610.
- EPA + O2 → 15(R)-HpEPE in the nucleus. HMR_2566 (EC 1.14.99.1), encoded by PTGS2. PMID 11034610.
- EPA + O2 → 15(R)-HpEPE in the endoplasmic reticulum. HMR_2570 (EC 1.14.99.1), encoded by PTGS2. PMID 11034610.
- 15(R)-HEPE + H2O ⇌ 15(R)-HpEPE + 2 H+ in the endoplasmic reticulum. HMR 2571, no gene assigned.
- 15(R)-HEPE + O2 → 5(S),6(S)-epoxy-15(R)-HEPE + H2O in the endoplasmic reticulum. HMR_2572 (EC 1.13.11.34), encoded by ALOX5. PMID 11034610.
- 5(S),6(S)-epoxy-15(R)-HEPE + H2O → 15-epi-lipoxin A5 in the endoplasmic reticulum. HMR_2573 (EC 3.3.2.9, 3.3.2.10), encoded by EPHX1. PMID 11034610.
- 5(S),6(S)-epoxy-15(R)-HEPE + H2O → 15-epi-lipoxin B5 in the endoplasmic reticulum. HMR_2574 (EC 3.3.2.9, 3.3.2.10), encoded by EPHX1. PMID 11034610.
- EPA + O2 → 15(R)-HpEPE in the peroxisome. HMR_2576 (EC 1.14.99.1), encoded by PTGS2. PMID 11034610.
- 15(R)-HEPE + H2O ⇌ 15(R)-HpEPE + 2 H+ in the peroxisome. HMR_2577, no gene assigned.
- 15(R)-HEPE + O2 → 5(S),6(S)-epoxy-15(R)-HEPE + H2O in the peroxisome. HMR_2578 (EC 1.13.11.34), encoded by ALOX5.
- 5(S),6(S)-epoxy-15(R)-HEPE + H2O → 15-epi-lipoxin A5 in the peroxisome. HMR_2579 (EC 3.3.2.9, 3.3.2.10), encoded by EPHX1. PMID 11034610.
- 5(S),6(S)-epoxy-15(R)-HEPE + H2O → 15-epi-lipoxin B5 in the peroxisome. HMR_2580 (EC 3.3.2.9, 3.3.2.10), encoded by EPHX1. PMID 11034610.
- EPA + H+ + NADPH + 2 O2 → H2O + NADP+ + PGH3 in the cytosol. Prostaglandin-Endoperoxide Synthase (EC 1.14.99.1), encoded by PTGS2 or TBCB.
- PGH3 ⇌ prostaglandin E3 in the cytosol. HMR_2583 (EC 5.3.99.3), encoded by PTGES3 or PTGES2 or PTGES. PMID 12234478.
- EPA + H+ + NADPH + 2 O2 → H2O + NADP+ + PGH3 in the nucleus. HMR_2582 (EC 1.14.99.1), encoded by PTGS2 or TBCB.
- PGH3 ⇌ prostaglandin E3 in the nucleus. HMR_2584 (EC 5.3.99.3), encoded by PTGES3 or PTGES2 or PTGES. PMID 12234478.

Genes: FADS2, FADS1, FADS3, ELOVL5, ELOVL1, ELOVL4, ELOVL6, ELOVL2, HSD17B12, HACD3, HIGD2A, HACD1, HACD4, HACD2, TECR, ACOX3, ACOX1, HADHA, EHHADH, ECI1, ECI2, ACAA1, HSD17B4, ALOX5, DHRS4, CBR1, CBR3, LTA4H, CYP4F11, GGT5, GGT1, GGT7, PTGS2, EPHX1, TBCB, PTGES3, PTGES2, PTGES